Gut microbiome atlas model msp_0138: genome-scale metabolic model of Bifidobacterium pseudocatenulatum (metagenomic species pangenome msp_0138)
An automatically built model of a metagenomic species pangenome from the Human Gut Microbiome Atlas. It has no gene rules.

The model has 1773 reactions, 1723 metabolites and 0 genes. Metabolites by compartment: cytosol 1568, boundary 154, extracellularC 1.
The model file names no subsystems; reactions are grouped by the subsystem or pathway that their identifiers have in BiGG, VMH, KEGG or MetaCyc, so a group may be only a fragment of its pathway.

Subsystems (reactions, genes):
- Reactions with no subsystem: 486, 0
- Transport: 165, 0
- Exchange and demand reactions: 145, 0
- Purine metabolism: 62, 0
- Pyrimidine metabolism: 52, 0
- Fatty acid biosynthesis: 42, 0
- Cysteine and methionine metabolism: 29, 0
- Arginine and proline metabolism: 27, 0
- Galactose metabolism: 24, 0
- Glycolysis / Gluconeogenesis: 23, 0
- Pentose and glucuronate interconversions: 23, 0
- Porphyrin and chlorophyll metabolism: 22, 0
- Glycine, serine and threonine metabolism: 22, 0
- Starch and sucrose metabolism: 21, 0
- Nicotinate and nicotinamide metabolism: 17, 0
- Alanine, aspartate and glutamate metabolism: 17, 0
- Phenylalanine, tyrosine and tryptophan biosynthesis: 17, 0
- Pentose phosphate pathway: 17, 0
- Aminoacyl-tRNA biosynthesis: 17, 0
- Amino sugar and nucleotide sugar metabolism: 16, 0
- Terpenoid backbone biosynthesis: 16, 0
- Lysine biosynthesis: 15, 0
- Glycerolipid metabolism: 15, 0
- Fructose and mannose metabolism: 15, 0
- One carbon pool by folate: 14, 0
- Vitamin B6 metabolism: 13, 0
- Pyruvate metabolism: 13, 0
- Folate biosynthesis: 13, 0
- Valine, leucine and isoleucine biosynthesis: 13, 0
- Pantothenate and CoA biosynthesis: 12, 0
- Fatty Acid Degradation: 12, 0
- Thiamine metabolism: 12, 0
- Glycerophospholipid metabolism: 12, 0
- Histidine metabolism: 12, 0
- Primary bile acid biosynthesis: 12, 0
- Citrate cycle (TCA cycle): 11, 0
- Lipopolysaccharide biosynthesis: 11, 0
- Biosynthesis of unsaturated fatty acids: 11, 0
- Drug metabolism - other enzymes: 11, 0
- Propanoate metabolism: 10, 0
- Butanoate metabolism: 10, 0
- Peptidoglycan biosynthesis: 10, 0
- Riboflavin metabolism: 8, 0
- Streptomycin biosynthesis: 8, 0
- Glyoxylate and dicarboxylate metabolism: 8, 0
- Valine, leucine and isoleucine degradation: 8, 0
- Chloroalkane and chloroalkene degradation: 8, 0
- Phenylalanine metabolism: 7, 0
- Glutathione metabolism: 7, 0
- Ubiquinone and other terpenoid-quinone biosynthesis: 7, 0
- Tryptophan metabolism: 7, 0
- Tyrosine metabolism: 7, 0
- Inositol phosphate metabolism: 7, 0
- Taurine and hypotaurine metabolism: 6, 0
- Cyanoamino acid metabolism: 6, 0
- Methane metabolism: 6, 0
- Sphingolipid metabolism: 6, 0
- Phenylpropanoid biosynthesis: 6, 0
- Nitrogen metabolism: 5, 0
- Selenocompound metabolism: 5, 0
- Steroid hormone biosynthesis: 5, 0
- Chlorocyclohexane and chlorobenzene degradation: 5, 0
- D-Glutamine and D-glutamate metabolism: 4, 0
- Sulfur metabolism: 4, 0
- Benzoate degradation: 4, 0
- Aminobenzoate degradation: 4, 0
- beta-Alanine metabolism: 3, 0
- Carbon fixation pathways in prokaryotes: 3, 0
- Carbon fixation in photosynthetic organisms: 3, 0
- Lysine degradation: 3, 0
- Phosphonate and phosphinate metabolism: 3, 0
- Ascorbate and aldarate metabolism: 3, 0
- Styrene degradation: 3, 0
- alpha-Linolenic acid metabolism: 3, 0
- Nitrotoluene degradation: 3, 0
- D-Alanine metabolism: 2, 0
- Synthesis and degradation of ketone bodies: 2, 0
- Biotin metabolism: 2, 0
- Fatty acid elongation: 2, 0
- 4-hydroxyphenylacetate degradation: 2, 0
- L-idonate degradation: 2, 0
- C5-Branched dibasic acid metabolism: 2, 0
- Polyketide sugar unit biosynthesis: 2, 0
- Tropane, piperidine and pyridine alkaloid biosynthesis: 2, 0
- Caprolactam degradation: 2, 0
- enterobacterial common antigen biosynthesis: 2, 0
- Butirosin and neomycin biosynthesis: 2, 0
- Limonene and pinene degradation: 2, 0
- Naphthalene degradation: 2, 0
- adenosylcobalamin biosynthesis II (aerobic): 2, 0
- glycine betaine biosynthesis IV (from glycine): 2, 0
- Lipoic acid metabolism: 2, 0
- (aminomethyl)phosphonate degradation: 1, 0
- nylon-6 oligomer degradation: 1, 0
- pyruvate fermentation to acetate and lactate I: 1, 0
- superoxide radicals degradation: 1, 0
- superpathway of chorismate metabolism: 1, 0
- S-methyl-5-thio-alpha-D-ribose 1-phosphate degradation II: 1, 0
- pentose phosphate pathway (oxidative branch) I: 1, 0
- trehalose biosynthesis I: 1, 0
- beta-alanine biosynthesis II: 1, 0
- glycerol degradation V: 1, 0
- choline-O-sulfate degradation: 1, 0
- superpathway of (Kdo)2-lipid A biosynthesis: 1, 0
- succinoglycan biosynthesis: 1, 0
- D-arabinose degradation II: 1, 0
- sedoheptulose bisphosphate bypass: 1, 0
- L-lysine biosynthesis I: 1, 0
- glycocholate metabolism (bacteria): 1, 0
- methylglyoxal degradation VI: 1, 0
- superpathway of seleno-compound metabolism: 1, 0
- D-Arginine and D-ornithine metabolism: 1, 0
- lactose degradation II: 1, 0
- acetyl-CoA fermentation to butanoate II: 1, 0
- Xylene degradation: 1, 0
- Isoflavonoid biosynthesis: 1, 0
- Biosynthesis of ansamycins: 1, 0
- Metabolism of xenobiotics by cytochrome P450: 1, 0
- oxalate degradation II: 1, 0
- long-chain fatty acid activation: 1, 0
- N-Glycan biosynthesis: 1, 0
- S-adenosyl-L-methionine cycle I: 1, 0
- Ether lipid metabolism: 1, 0
- Salmonella enterica serotype O:4 O antigen biosynthesis (group B1): 1, 0
- Glycosphingolipid biosynthesis - ganglio series: 1, 0
- Penicillin and cephalosporin biosynthesis: 1, 0
- UREA CYCLE: 1, 0
- vancomycin resistance I: 1, 0
- superpathway of cytosolic glycolysis (plants), pyruvate dehydrogenase and TCA cycle: 1, 0
- superpathway of fatty acid biosynthesis II (plant): 1, 0
- superpathway of branched chain amino acid biosynthesis: 1, 0
- spermine and spermidine degradation I: 1, 0
- superpathway of phospholipid biosynthesis I (bacteria): 1, 0
- Flavone and flavonol biosynthesis: 1, 0
- 1,5-anhydrofructose degradation: 1, 0
- sulfide oxidation III (persulfide dioxygenase): 1, 0
- ketogluconate metabolism: 1, 0
- ATP biosynthesis: 1, 0
- L-leucine degradation I: 1, 0

Biomass reaction Biomass_Bacteria: 54.613 H2O + 59.98 ATP + 0.001787 NAD + 4.5e-05 NADH + 0.000335 NADPH + 0.000112 NADP + 0.000168 CoA + 0.01128 NH3 + 0.000223 FAD + 0.000223 Pyridoxal phosphate + 0.000223 S-Adenosyl-L-methionine + 0.000279 Acetyl-CoA + 0.2557 L-Glutamate + 0.000223 Heme + 0.003008 Mn2+ + 0.5953 Glycine + 0.003008 Zn2+ + 0.4991 L-Alanine + 0.2091 GTP + 0.3334 L-Lysine + 0.2342 L-Aspartate + 0.000223 GSH + 0.00376 Sulfate + 0.2874 L-Arginine + 0.1298 CTP + 0.2557 L-Glutamine + 0.2097 L-Serine + 0.000223 TPP + 0.003008 Cu2+ + 0.1493 L-Methionine + 0.1401 UTP + 0.004512 Ca2+ + 0.05523 L-Tryptophan + 0.18 L-Phenylalanine + 0.134 L-Tyrosine + 3.1e-05 Malonyl-CoA + 9.8e-05 Succinyl-CoA + 0.08899 L-Cysteine + 0.000223 Tetrahydrofolate + 0.004512 Cl- + 0.4378 L-Leucine + 0.02481 dATP + 0.03327 Putrescine + 0.0921 L-Histidine + 0.000223 5-10-Methylenetetrahydrofolate + 0.2148 L-Proline + 0.2342 L-Asparagine + 0.003008 Co2+ + 0.4119 L-Valine + 0.2465 L-Threonine + 0.000223 10-Formyltetrahydrofolate + 0.000223 Chorismate + 0.000223 Riboflavin + 0.02561 dGTP + 0.007519 Mg + 0.006744 Spermidine + 0.2823 L-Isoleucine + 0.000223 5-Methyltetrahydrofolate + 0.02561 dCTP + 0.02481 TTP + 0.000223 Siroheme + 5.5e-05 Bactoprenyl diphosphate + 0.006767 Fe2+ + 0.006767 fe3 + 0.001345 two linked disacharide tripeptide murein units (uncrosslinked, middle of chain) + 0.000605 two disacharide linked murein units, tripeptide crosslinked tetrapeptide (A2pm->D-ala) (middle of chain) + 0.005381 two linked disacharide tetrapeptide murein units (uncrosslinked, middle of chain) + 0.005448 two disacharide linked murein units, tetrapeptide corsslinked tetrapeptide (A2pm->D-ala) (middle of chain) + 0.000673 three disacharide linked murein units (tetrapeptide crosslinked tetrapeptide (A2pm->D-ala) & tetrapeptide corsslinked tetrapeptide (A2pm->D-ala)) (middle of chain) => 59.81 ADP + 58.8062 Phosphate + 0.7498 PPi + 59.81 H+ + Biomass